One subsystem of Lactobacillus paracasei subsp. paracasei CNCM I-4648 (Tjmoutinho/Lactobacillus), a genome-scale metabolic model of Lacticaseibacillus paracasei subsp. paracasei: 113 reactions and 115 genes.
The model file names no subsystems; reactions are grouped by the subsystem or pathway that their identifiers have in BiGG, VMH, KEGG or MetaCyc, so a group may be only a fragment of its pathway.

reaction | equation | compartment | EC | gene rule | PMID
hydrogenase (ubiquinone-8: 2 protons) | 2 H+ [cytosol] + H2 [cytosol] + Ubiquinone-8 [cytosol] → 2 H+ [extracellular] + Ubiquinol-8 [cytosol] | several | 1.18.99.1 | 1256215_._3_._peg_._2471 or 1256215_._3_._peg_._2472 or 1256215_._3_._peg_._2747 | -
L-methionine R-oxide transport via ABC system | H2O [cytosol] + ATP [cytosol] + L-methionine R-oxide [extracellular] → ADP [cytosol] + Phosphate [cytosol] + H+ [cytosol] + L-methionine R-oxide [cytosol] | several | - | 1256215_._3_._peg_._1347 or 1256215_._3_._peg_._2611 or 1256215_._3_._peg_._2612 or 1256215_._3_._peg_._821 | -
Lead (Pb+2) ABC transporter | H2O [cytosol] + ATP [cytosol] + Pb [cytosol] → ADP [cytosol] + Phosphate [cytosol] + H+ [cytosol] + Pb [extracellular] | several | - | 1256215_._3_._peg_._32 or 1256215_._3_._peg_._504 or 1256215_._3_._peg_._966 or 1256215_._3_._peg_._967 | -
glycine transport in/out via proton symport | Glycine [extracellular] + H+ [extracellular] ⇌ Glycine [cytosol] + H+ [cytosol] | several | 2.A.3.1.- | 1256215_._3_._peg_._271 | -
oligopeptide-transporting ATPase | H2O [cytosol] + ATP [cytosol] + L-alanylglycine [extracellular] → ADP [cytosol] + Phosphate [cytosol] + H+ [cytosol] + L-alanylglycine [cytosol] | several | 3.6.3.23, 3.A.1.5.- | (1256215_._3_._peg_._1053 or 1256215_._3_._peg_._1534 or 1256215_._3_._peg_._2832) or (1256215_._3_._peg_._218 or 1256215_._3_._peg_._2835 or 1256215_._3_._peg_._466) or (1256215_._3_._peg_._217 or 1256215_._3_._peg_._2833 or 1256215_._3_._peg_._2903) or (1256215_._3_._peg_._220 or 1256215_._3_._peg_._256 or 1256215_._3_._peg_._257 or 1256215_._3_._peg_._258 or 1256215_._3_._peg_._2803 or 1256215_._3_._peg_._2825 or 1256215_._3_._peg_._467) | -
Dipeptide transport via ABC system (ala-thr) | H2O [cytosol] + ATP [cytosol] + ala-L-Thr-L [extracellular] → ADP [cytosol] + Phosphate [cytosol] + H+ [cytosol] + ala-L-Thr-L [cytosol] | several | 3.A.1.5.- | (1256215_._3_._peg_._1053 or 1256215_._3_._peg_._1534 or 1256215_._3_._peg_._2832) or (1256215_._3_._peg_._218 or 1256215_._3_._peg_._2835 or 1256215_._3_._peg_._466) or (1256215_._3_._peg_._217 or 1256215_._3_._peg_._2833 or 1256215_._3_._peg_._2903) or (1256215_._3_._peg_._220 or 1256215_._3_._peg_._256 or 1256215_._3_._peg_._257 or 1256215_._3_._peg_._258 or 1256215_._3_._peg_._2803 or 1256215_._3_._peg_._2825 or 1256215_._3_._peg_._467) | -
Dipeptide transport via ABC system (ala-glu) | H2O [cytosol] + ATP [cytosol] + ala-L-glu-L [extracellular] → ADP [cytosol] + Phosphate [cytosol] + H+ [cytosol] + ala-L-glu-L [cytosol] | several | 3.A.1.5.- | (1256215_._3_._peg_._1053 or 1256215_._3_._peg_._1534 or 1256215_._3_._peg_._2832) or (1256215_._3_._peg_._218 or 1256215_._3_._peg_._2835 or 1256215_._3_._peg_._466) or (1256215_._3_._peg_._217 or 1256215_._3_._peg_._2833 or 1256215_._3_._peg_._2903) or (1256215_._3_._peg_._220 or 1256215_._3_._peg_._256 or 1256215_._3_._peg_._257 or 1256215_._3_._peg_._258 or 1256215_._3_._peg_._2803 or 1256215_._3_._peg_._2825 or 1256215_._3_._peg_._467) | -
salicin transport via PEP:Pyr PTS | Phosphoenolpyruvate [cytosol] + Salicin [extracellular] ⇌ Pyruvate [cytosol] + Salicin-6P [cytosol] | several | - | (1256215_._3_._peg_._1634 or 1256215_._3_._peg_._792) and (1256215_._3_._peg_._2263 or 1256215_._3_._peg_._2264 or 1256215_._3_._peg_._2489 or 1256215_._3_._peg_._2695) and (1256215_._3_._peg_._2263 or 1256215_._3_._peg_._2264 or 1256215_._3_._peg_._2489 or 1256215_._3_._peg_._2695) and (1256215_._3_._peg_._2263 or 1256215_._3_._peg_._2264 or 1256215_._3_._peg_._2489 or 1256215_._3_._peg_._2695) | -
D-glucosamine transport via PEP:Pyr PTS | Phosphoenolpyruvate [cytosol] + GLUM [extracellular] ⇌ Pyruvate [cytosol] + D-Glucosamine phosphate [cytosol] | several | - | 1256215_._3_._peg_._1634 or 1256215_._3_._peg_._792 | -
D-fructose transport via PEP:Pyr PTS | Phosphoenolpyruvate [cytosol] + D-Fructose [extracellular] ⇌ Pyruvate [cytosol] + D-fructose-1-phosphate [cytosol] | several | - | (1256215_._3_._peg_._1634 or 1256215_._3_._peg_._792) and (1256215_._3_._peg_._1665 or 1256215_._3_._peg_._1911) and (1256215_._3_._peg_._1665 or 1256215_._3_._peg_._1911) and 1256215_._3_._peg_._1665 | -
mannitol transport via PEP:Pyr PTS | Phosphoenolpyruvate [cytosol] + D-Mannitol [extracellular] ⇌ Pyruvate [cytosol] + D-mannitol-1-phosphate [cytosol] | several | - | (1256215_._3_._peg_._1634 or 1256215_._3_._peg_._792) and (1256215_._3_._peg_._2325 or 1256215_._3_._peg_._2628) and (1256215_._3_._peg_._2325 or 1256215_._3_._peg_._2628) and (1256215_._3_._peg_._2325 or 1256215_._3_._peg_._2630) | -
maltose transport via PEP:Pyr PTS | Phosphoenolpyruvate [cytosol] + Maltose [extracellular] ⇌ Pyruvate [cytosol] + maltose-6-phosphate [cytosol] | several | - | (1256215_._3_._peg_._1634 or 1256215_._3_._peg_._792) and 1256215_._3_._peg_._2542 and 1256215_._3_._peg_._2542 | -
sucrose transport via PEP:Pyr PTS | Phosphoenolpyruvate [cytosol] + Sucrose [extracellular] ⇌ Pyruvate [cytosol] + 6-Phosphosucrose [cytosol] | several | - | (1256215_._3_._peg_._1634 or 1256215_._3_._peg_._792) and 1256215_._3_._peg_._1469 and 1256215_._3_._peg_._1469 | -
Galactitol transport via PEP:Pyr PTS | Phosphoenolpyruvate [cytosol] + Dulcose [extracellular] ⇌ Pyruvate [cytosol] + Galactitol 1-phosphate [cytosol] | several | - | (1256215_._3_._peg_._1634 or 1256215_._3_._peg_._792) and 1256215_._3_._peg_._1953 | -
N-Acetyl-D-glucosamine transport via PEP:Pyr PTS | Phosphoenolpyruvate [cytosol] + N-Acetyl-D-glucosamine [extracellular] ⇌ Pyruvate [cytosol] + N-Acetyl-D-glucosamine 6-phosphate [cytosol] | several | - | 1256215_._3_._peg_._1634 or 1256215_._3_._peg_._792 | -
arbutin transport via PEP:Pyr PTS | Phosphoenolpyruvate [cytosol] + Ursin [extracellular] ⇌ Pyruvate [cytosol] + Arbutin-6P [cytosol] | several | - | (1256215_._3_._peg_._1634 or 1256215_._3_._peg_._792) and (1256215_._3_._peg_._2263 or 1256215_._3_._peg_._2264 or 1256215_._3_._peg_._2489 or 1256215_._3_._peg_._2695) and (1256215_._3_._peg_._2263 or 1256215_._3_._peg_._2264 or 1256215_._3_._peg_._2489 or 1256215_._3_._peg_._2695) and (1256215_._3_._peg_._2263 or 1256215_._3_._peg_._2264 or 1256215_._3_._peg_._2489 or 1256215_._3_._peg_._2695) | -
Lactose transport via PEP:Pyr PTS | Phosphoenolpyruvate [cytosol] + LACT [extracellular] ⇌ Pyruvate [cytosol] + Lactose-6-phosphate [cytosol] | several | - | 1256215_._3_._peg_._2281 or 1256215_._3_._peg_._2279 or 1256215_._3_._peg_._2281 | -
D-sorbitol transport via PEP:Pyr PTS | Phosphoenolpyruvate [cytosol] + Sorbitol [extracellular] ⇌ Pyruvate [cytosol] + Sorbitol 6-phosphate [cytosol] | several | - | 1256215_._3_._peg_._1634 or 1256215_._3_._peg_._792 | -
D-mannose transport via PEP:Pyr PTS | Phosphoenolpyruvate [cytosol] + D-Mannose [extracellular] ⇌ Pyruvate [cytosol] + D-mannose-6-phosphate [cytosol] | several | - | (1256215_._3_._peg_._1036 or 1256215_._3_._peg_._2053 or 1256215_._3_._peg_._577) or ((1256215_._3_._peg_._1037 or 1256215_._3_._peg_._2054) and (1256215_._3_._peg_._1038 or 1256215_._3_._peg_._2664) and (1256215_._3_._peg_._1634 or 1256215_._3_._peg_._792) and 1256215_._3_._peg_._1038) | -
D-glucose transport via PEP:Pyr PTS | D-Glucose [extracellular] + Phosphoenolpyruvate [cytosol] ⇌ Pyruvate [cytosol] + D-glucose-6-phosphate [cytosol] | several | - | (1256215_._3_._peg_._1634 or 1256215_._3_._peg_._792) or (1256215_._3_._peg_._2542 and 1256215_._3_._peg_._2542) | -
trehalose transport via PEP:Pyr PTS | Phosphoenolpyruvate [cytosol] + TRHL [extracellular] ⇌ Pyruvate [cytosol] + Trehalose 6-phosphate [cytosol] | several | - | (1256215_._3_._peg_._1634 or 1256215_._3_._peg_._792) and 1256215_._3_._peg_._2454 and 1256215_._3_._peg_._2454 | -
cellobiose transport via PEP:Pyr PTS | Phosphoenolpyruvate [cytosol] + CELB [extracellular] ⇌ Pyruvate [cytosol] + cellobiose 6-phoshate [cytosol] | several | - | ((1256215_._3_._peg_._1030 or 1256215_._3_._peg_._1745 or 1256215_._3_._peg_._2115 or 1256215_._3_._peg_._2453 or 1256215_._3_._peg_._2726) and (1256215_._3_._peg_._1488 or 1256215_._3_._peg_._2117 or 1256215_._3_._peg_._573)) or (1256215_._3_._peg_._1489 or 1256215_._3_._peg_._1890 or 1256215_._3_._peg_._2118) | -
Cadmium-translocating P-type ATPase | H2O [cytosol] + ATP [cytosol] + Cd2+ [cytosol] → ADP [cytosol] + Phosphate [cytosol] + H+ [cytosol] + Cd2+ [extracellular] | several | 3.6.3.3, 3.6.3.46, 3.A.3.-.- | 1256215_._3_._peg_._32 or 1256215_._3_._peg_._504 or 1256215_._3_._peg_._966 or 1256215_._3_._peg_._967 | -
ATP phosphohydrolase (glycerol-3-phosphate-importing) | H2O [cytosol] + ATP [cytosol] + Glycerol-3-phosphate [extracellular] → ADP [cytosol] + Phosphate [cytosol] + H+ [cytosol] + Glycerol-3-phosphate [cytosol] | several | 3.6.3.20, 7.6.2.j | 1256215_._3_._peg_._1686 or 1256215_._3_._peg_._1688 or 1256215_._3_._peg_._1687 | -
H2Ot5 | H2O [cytosol] → H2O [extracellular] | several | - | - | -
oligopeptide-transporting ATPase | H2O [cytosol] + ATP [cytosol] + Cys-Gly [extracellular] → ADP [cytosol] + Phosphate [cytosol] + H+ [cytosol] + Cys-Gly [cytosol] | several | 3.6.3.23, 3.A.1.5.- | (1256215_._3_._peg_._1053 or 1256215_._3_._peg_._1534 or 1256215_._3_._peg_._2832) or (1256215_._3_._peg_._218 or 1256215_._3_._peg_._2835 or 1256215_._3_._peg_._466) or (1256215_._3_._peg_._217 or 1256215_._3_._peg_._2833 or 1256215_._3_._peg_._2903) or (1256215_._3_._peg_._220 or 1256215_._3_._peg_._256 or 1256215_._3_._peg_._257 or 1256215_._3_._peg_._258 or 1256215_._3_._peg_._2803 or 1256215_._3_._peg_._2825 or 1256215_._3_._peg_._467) | -
D-gluconate transport via proton symport, reversible | H+ [extracellular] + GLCN [extracellular] ⇌ H+ [cytosol] + GLCN [cytosol] | several | - | 1256215_._3_._peg_._631 | -
Ammonia transport via diffusion | NH3 [extracellular] ⇌ NH3 [cytosol] | several | - | 1256215_._3_._peg_._1459 | -
hexanesulfonate transport via ABC system | H2O [cytosol] + ATP [cytosol] + hexanesulfonate [extracellular] → ADP [cytosol] + Phosphate [cytosol] + H+ [cytosol] + hexanesulfonate [cytosol] | several | - | 1256215_._3_._peg_._654 | -
iron (II) transport via ABC system | H2O [cytosol] + ATP [cytosol] + Fe2+ [extracellular] → ADP [cytosol] + Phosphate [cytosol] + H+ [cytosol] + Fe2+ [cytosol] | several | - | 1256215_._3_._peg_._2513 | -
oligopeptide-transporting ATPase | H2O [cytosol] + ATP [cytosol] + Gly-Met [extracellular] → ADP [cytosol] + Phosphate [cytosol] + H+ [cytosol] + Gly-Met [cytosol] | several | 3.6.3.23, 3.A.1.5.- | (1256215_._3_._peg_._1053 or 1256215_._3_._peg_._1534 or 1256215_._3_._peg_._2832) or (1256215_._3_._peg_._218 or 1256215_._3_._peg_._2835 or 1256215_._3_._peg_._466) or (1256215_._3_._peg_._217 or 1256215_._3_._peg_._2833 or 1256215_._3_._peg_._2903) or (1256215_._3_._peg_._220 or 1256215_._3_._peg_._256 or 1256215_._3_._peg_._257 or 1256215_._3_._peg_._258 or 1256215_._3_._peg_._2803 or 1256215_._3_._peg_._2825 or 1256215_._3_._peg_._467) | -
phosphate-transporting ATPase | H2O [cytosol] + ATP [cytosol] + Phosphate [extracellular] ⇌ ADP [cytosol] + 2 Phosphate [cytosol] + H+ [cytosol] | several | 3.6.3.27, 3.A.1.7.-, 7.3.2.1 | (1256215_._3_._peg_._1141 or 1256215_._3_._peg_._1142 or 1256215_._3_._peg_._1143) and (1256215_._3_._peg_._1644 or 1256215_._3_._peg_._1933) and 1256215_._3_._peg_._1144 and 1256215_._3_._peg_._1145 | -
nonpolar-amino-acid-transporting ATPase | H2O [cytosol] + ATP [cytosol] + L-Methionine [extracellular] → ADP [cytosol] + Phosphate [cytosol] + L-Methionine [cytosol] + H+ [cytosol] | several | 3.6.3.22 | 1256215_._3_._peg_._1347 or 1256215_._3_._peg_._2611 or 1256215_._3_._peg_._2612 or 1256215_._3_._peg_._821 | -
cytochrome oxidase bo3 (ubiquinol-8: 2.5 protons) | 0.5 O2 [cytosol] + 2.5 H+ [cytosol] + Ubiquinol-8 [cytosol] → H2O [cytosol] + 2.5 H+ [extracellular] + Ubiquinone-8 [cytosol] | several | - | (1256215_._3_._peg_._2471 or 1256215_._3_._peg_._2472 or 1256215_._3_._peg_._2747) and (1256215_._3_._peg_._2471 or 1256215_._3_._peg_._2472 or 1256215_._3_._peg_._2748) | -
Choline ABC transport | H2O [cytosol] + ATP [cytosol] + Choline sulfate [extracellular] → ADP [cytosol] + Phosphate [cytosol] + H+ [cytosol] + Choline sulfate [cytosol] | several | - | 1256215_._3_._peg_._560 | -
zinc transport via ABC system | H2O [cytosol] + ATP [cytosol] + Zn2+ [extracellular] → ADP [cytosol] + Phosphate [cytosol] + Zn2+ [cytosol] + H+ [cytosol] | several | 3.A.1.15.-, 7.2.2.s | 1256215_._3_._peg_._629 | -
choline transport via ABC system | H2O [cytosol] + ATP [cytosol] + Choline [extracellular] → ADP [cytosol] + Phosphate [cytosol] + H+ [cytosol] + Choline [cytosol] | several | - | 1256215_._3_._peg_._560 | -
oligopeptide-transporting ATPase | H2O [cytosol] + ATP [cytosol] + ala-L-asp-L [extracellular] → ADP [cytosol] + Phosphate [cytosol] + H+ [cytosol] + ala-L-asp-L [cytosol] | several | 3.6.3.23, 3.A.1.5.- | (1256215_._3_._peg_._1053 or 1256215_._3_._peg_._1534 or 1256215_._3_._peg_._2832) or (1256215_._3_._peg_._218 or 1256215_._3_._peg_._2835 or 1256215_._3_._peg_._466) or (1256215_._3_._peg_._217 or 1256215_._3_._peg_._2833 or 1256215_._3_._peg_._2903) or (1256215_._3_._peg_._220 or 1256215_._3_._peg_._256 or 1256215_._3_._peg_._257 or 1256215_._3_._peg_._258 or 1256215_._3_._peg_._2803 or 1256215_._3_._peg_._2825 or 1256215_._3_._peg_._467) | -
melibiose transport in via symport | H+ [extracellular] + Melibiose [extracellular] ⇌ H+ [cytosol] + Melibiose [cytosol] | several | - | 1256215_._3_._peg_._2556 | -
ethanesulfonate transport via ABC system | H2O [cytosol] + ATP [cytosol] + ethanesulfonate [extracellular] → ADP [cytosol] + Phosphate [cytosol] + H+ [cytosol] + ethanesulfonate [cytosol] | several | - | 1256215_._3_._peg_._654 | -
ATP phosphohydrolase (taurine-importing) | H2O [cytosol] + ATP [cytosol] + Taurine [extracellular] → ADP [cytosol] + Phosphate [cytosol] + H+ [cytosol] + Taurine [cytosol] | several | 3.6.3.36, 3.A.1.17.- | 1256215_._3_._peg_._654 or 1256215_._3_._peg_._87 | -
Gly-Phe ABC transporters | H2O [cytosol] + ATP [cytosol] + Gly-Phe [extracellular] → ADP [cytosol] + Phosphate [cytosol] + H+ [cytosol] + Gly-Phe [cytosol] | several | 3.A.1.5.- | (1256215_._3_._peg_._1053 or 1256215_._3_._peg_._1534 or 1256215_._3_._peg_._2832) or (1256215_._3_._peg_._218 or 1256215_._3_._peg_._2835 or 1256215_._3_._peg_._466) or (1256215_._3_._peg_._217 or 1256215_._3_._peg_._2833 or 1256215_._3_._peg_._2903) or (1256215_._3_._peg_._220 or 1256215_._3_._peg_._256 or 1256215_._3_._peg_._257 or 1256215_._3_._peg_._258 or 1256215_._3_._peg_._2803 or 1256215_._3_._peg_._2825 or 1256215_._3_._peg_._467) | -
D-serine transport via proton symport | H+ [extracellular] + D-Serine [extracellular] ⇌ H+ [cytosol] + D-Serine [cytosol] | several | 2.A.3.1.- | 1256215_._3_._peg_._271 | -
SERt2 | L-Serine [extracellular] + H+ [extracellular] ⇌ L-Serine [cytosol] + H+ [cytosol] | several | 2.A.42.-.- | 1256215_._3_._peg_._271 | -
D-xylose transport in via proton symport | H+ [extracellular] + Xylose [extracellular] ⇌ H+ [cytosol] + Xylose [cytosol] | several | - | 1256215_._3_._peg_._2952 | -
D-methionine transport via ABC system | H2O [cytosol] + ATP [cytosol] + D-Methionine [extracellular] → ADP [cytosol] + Phosphate [cytosol] + H+ [cytosol] + D-Methionine [cytosol] | several | 7.4.2.j | 1256215_._3_._peg_._1347 or 1256215_._3_._peg_._2611 or 1256215_._3_._peg_._2612 or 1256215_._3_._peg_._821 | -
Butyro-betaine ABC transport | H2O [cytosol] + ATP [cytosol] + Butyro-betaine [extracellular] → ADP [cytosol] + Phosphate [cytosol] + H+ [cytosol] + Butyro-betaine [cytosol] | several | - | (1256215_._3_._peg_._2383 or 1256215_._3_._peg_._460) and (1256215_._3_._peg_._2383 or 1256215_._3_._peg_._461) and 1256215_._3_._peg_._462 | -
Gly-Cys ABC transporters | H2O [cytosol] + ATP [cytosol] + Gly-Cys [extracellular] → ADP [cytosol] + Phosphate [cytosol] + H+ [cytosol] + Gly-Cys [cytosol] | several | 3.A.1.5.- | (1256215_._3_._peg_._1053 or 1256215_._3_._peg_._1534 or 1256215_._3_._peg_._2832) or (1256215_._3_._peg_._218 or 1256215_._3_._peg_._2835 or 1256215_._3_._peg_._466) or (1256215_._3_._peg_._217 or 1256215_._3_._peg_._2833 or 1256215_._3_._peg_._2903) or (1256215_._3_._peg_._220 or 1256215_._3_._peg_._256 or 1256215_._3_._peg_._257 or 1256215_._3_._peg_._258 or 1256215_._3_._peg_._2803 or 1256215_._3_._peg_._2825 or 1256215_._3_._peg_._467) | -
Xanthine ion-coupled transport | H+ [extracellular] + XAN [extracellular] ⇌ H+ [cytosol] + XAN [cytosol] | several | 2.A.40.-.- | 1256215_._3_._peg_._2492 | -
oligopeptide-transporting ATPase | H2O [cytosol] + ATP [cytosol] + Gly-Gln [extracellular] → ADP [cytosol] + Phosphate [cytosol] + H+ [cytosol] + Gly-Gln [cytosol] | several | 3.6.3.23, 3.A.1.5.- | (1256215_._3_._peg_._1053 or 1256215_._3_._peg_._1534 or 1256215_._3_._peg_._2832) or (1256215_._3_._peg_._218 or 1256215_._3_._peg_._2835 or 1256215_._3_._peg_._466) or (1256215_._3_._peg_._217 or 1256215_._3_._peg_._2833 or 1256215_._3_._peg_._2903) or (1256215_._3_._peg_._220 or 1256215_._3_._peg_._256 or 1256215_._3_._peg_._257 or 1256215_._3_._peg_._258 or 1256215_._3_._peg_._2803 or 1256215_._3_._peg_._2825 or 1256215_._3_._peg_._467) | -
riboflavin transport in via proton symport | H+ [extracellular] + Riboflavin [extracellular] ⇌ H+ [cytosol] + Riboflavin [cytosol] | several | - | 1256215_._3_._peg_._129 | -
ATP phosphohydrolase (disaccharide-importing) | H2O [cytosol] + ATP [cytosol] + Amylotriose [extracellular] → ADP [cytosol] + Phosphate [cytosol] + H+ [cytosol] + Amylotriose [cytosol] | several | 3.6.3.18 | 1256215_._3_._peg_._697 | -
D-alanine transport via proton symport | H+ [extracellular] + D-Alanine [extracellular] ⇌ H+ [cytosol] + D-Alanine [cytosol] | several | 2.A.3.1.- | 1256215_._3_._peg_._271 or 1256215_._3_._peg_._271 | -
monosaccharide-transporting ATPase | H2O [cytosol] + ATP [cytosol] + Thyminose [extracellular] → ADP [cytosol] + Phosphate [cytosol] + H+ [cytosol] + Thyminose [cytosol] | several | 3.6.3.17 | 1256215_._3_._peg_._2109 and 1256215_._3_._peg_._2110 and 1256215_._3_._peg_._2111 | -
Maltose-ABC transport | H2O [cytosol] + ATP [cytosol] + Maltose [extracellular] → ADP [cytosol] + Phosphate [cytosol] + H+ [cytosol] + Maltose [cytosol] | several | 3.6.3.18, 3.6.3.19, 3.A.1.1.- | 1256215_._3_._peg_._697 | -
Isethionate transport via ABC system | H2O [cytosol] + ATP [cytosol] + Isethionate [extracellular] → ADP [cytosol] + Phosphate [cytosol] + H+ [cytosol] + Isethionate [cytosol] | several | - | 1256215_._3_._peg_._654 | -
butanesulfonate transport via ABC system | H2O [cytosol] + ATP [cytosol] + butanesulfonate [extracellular] → ADP [cytosol] + Phosphate [cytosol] + H+ [cytosol] + butanesulfonate [cytosol] | several | - | 1256215_._3_._peg_._654 | -
L-lysine reversible transport via proton symport | L-Lysine [extracellular] + H+ [extracellular] ⇌ L-Lysine [cytosol] + H+ [cytosol] | several | - | 1256215_._3_._peg_._1630 or 1256215_._3_._peg_._1631 | -
Glycine betaine transport via ABC system | H2O [cytosol] + ATP [cytosol] + BET [extracellular] → ADP [cytosol] + Phosphate [cytosol] + H+ [cytosol] + BET [cytosol] | several | 3.A.1.12.- | ((1256215_._3_._peg_._2383 or 1256215_._3_._peg_._460) and (1256215_._3_._peg_._2383 or 1256215_._3_._peg_._461) and 1256215_._3_._peg_._462) or 1256215_._3_._peg_._462 | -
Gly-Try ABC transporters | H2O [cytosol] + ATP [cytosol] + Gly-Tyr [extracellular] → ADP [cytosol] + Phosphate [cytosol] + H+ [cytosol] + Gly-Tyr [cytosol] | several | 3.A.1.5.- | (1256215_._3_._peg_._1053 or 1256215_._3_._peg_._1534 or 1256215_._3_._peg_._2832) or (1256215_._3_._peg_._218 or 1256215_._3_._peg_._2835 or 1256215_._3_._peg_._466) or (1256215_._3_._peg_._217 or 1256215_._3_._peg_._2833 or 1256215_._3_._peg_._2903) or (1256215_._3_._peg_._220 or 1256215_._3_._peg_._256 or 1256215_._3_._peg_._257 or 1256215_._3_._peg_._258 or 1256215_._3_._peg_._2803 or 1256215_._3_._peg_._2825 or 1256215_._3_._peg_._467) | -
ATP phosphohydrolase (ferric-ion-transporting) | H2O [cytosol] + ATP [cytosol] + fe3 [extracellular] → ADP [cytosol] + Phosphate [cytosol] + H+ [cytosol] + fe3 [cytosol] | several | 3.6.3.30, 7.2.2.e | - | -
Proton sodium antiport | H+ [cytosol] + Na+ [extracellular] ⇌ H+ [extracellular] + Na+ [cytosol] | several | - | 1256215_._3_._peg_._404 or 1256215_._3_._peg_._829 or 1256215_._3_._peg_._829 | -
manganese transport in via proton symport | Mn2+ [extracellular] + H+ [extracellular] → Mn2+ [cytosol] + H+ [cytosol] | several | 2.A.55.-.- | 1256215_._3_._peg_._189 or 1256215_._3_._peg_._2148 or 1256215_._3_._peg_._56 | -
cobalt transport in/out via permease (no H+) | Co2+ [cytosol] ⇌ Co2+ [extracellular] | several | - | 1256215_._3_._peg_._1424 or 1256215_._3_._peg_._1425 or 1256215_._3_._peg_._54 | -
arsenobetaine transport in via ABC system | H2O [cytosol] + ATP [cytosol] + ARSENOBETAINE [extracellular] → ADP [cytosol] + Phosphate [cytosol] + H+ [cytosol] + ARSENOBETAINE [cytosol] | several | - | (1256215_._3_._peg_._2383 or 1256215_._3_._peg_._460) and (1256215_._3_._peg_._2383 or 1256215_._3_._peg_._461) and 1256215_._3_._peg_._462 | -
L-methionine S-oxide transport via ABC system | H2O [cytosol] + ATP [cytosol] + L-Methionine S-oxide [extracellular] → ADP [cytosol] + Phosphate [cytosol] + H+ [cytosol] + L-Methionine S-oxide [cytosol] | several | - | 1256215_._3_._peg_._1347 or 1256215_._3_._peg_._2611 or 1256215_._3_._peg_._2612 or 1256215_._3_._peg_._821 | -
Mercury (Hg+2) ABC transporter | H2O [cytosol] + ATP [cytosol] + Hg2+ [cytosol] → ADP [cytosol] + Phosphate [cytosol] + H+ [cytosol] + Hg2+ [extracellular] | several | - | 1256215_._3_._peg_._32 or 1256215_._3_._peg_._504 or 1256215_._3_._peg_._966 or 1256215_._3_._peg_._967 | -
oligopeptide-transporting ATPase | H2O [cytosol] + ATP [cytosol] + Ala-Leu [extracellular] → ADP [cytosol] + Phosphate [cytosol] + H+ [cytosol] + Ala-Leu [cytosol] | several | 3.6.3.23, 3.A.1.5.- | (1256215_._3_._peg_._1053 or 1256215_._3_._peg_._1534 or 1256215_._3_._peg_._2832) or (1256215_._3_._peg_._218 or 1256215_._3_._peg_._2835 or 1256215_._3_._peg_._466) or (1256215_._3_._peg_._217 or 1256215_._3_._peg_._2833 or 1256215_._3_._peg_._2903) or (1256215_._3_._peg_._220 or 1256215_._3_._peg_._256 or 1256215_._3_._peg_._257 or 1256215_._3_._peg_._258 or 1256215_._3_._peg_._2803 or 1256215_._3_._peg_._2825 or 1256215_._3_._peg_._467) | -
cysteate transport via ABC system | H2O [cytosol] + ATP [cytosol] + L-Cysteate [extracellular] → ADP [cytosol] + Phosphate [cytosol] + H+ [cytosol] + L-Cysteate [cytosol] | several | - | 1256215_._3_._peg_._654 | -
oligopeptide-transporting ATPase | H2O [cytosol] + ATP [cytosol] + gly-asp-L [extracellular] → ADP [cytosol] + Phosphate [cytosol] + H+ [cytosol] + gly-asp-L [cytosol] | several | 3.6.3.23 | (1256215_._3_._peg_._1053 or 1256215_._3_._peg_._1534 or 1256215_._3_._peg_._2832) or (1256215_._3_._peg_._218 or 1256215_._3_._peg_._2835 or 1256215_._3_._peg_._466) or (1256215_._3_._peg_._217 or 1256215_._3_._peg_._2833 or 1256215_._3_._peg_._2903) or (1256215_._3_._peg_._220 or 1256215_._3_._peg_._256 or 1256215_._3_._peg_._257 or 1256215_._3_._peg_._258 or 1256215_._3_._peg_._2803 or 1256215_._3_._peg_._2825 or 1256215_._3_._peg_._467) | -
MOPS transport via ABC system | H2O [cytosol] + ATP [cytosol] + MOPS [extracellular] → ADP [cytosol] + Phosphate [cytosol] + H+ [cytosol] + MOPS [cytosol] | several | - | 1256215_._3_._peg_._654 | -
cytochrome oxidase bd (menaquinol-8: 2 protons) | 0.5 O2 [cytosol] + 2 H+ [cytosol] + Menaquinol 8 [cytosol] → H2O [cytosol] + 2 H+ [extracellular] + Menaquinone 8 [cytosol] | several | - | (1256215_._3_._peg_._2471 or 1256215_._3_._peg_._2472 or 1256215_._3_._peg_._2747) or (1256215_._3_._peg_._2471 or 1256215_._3_._peg_._2472 or 1256215_._3_._peg_._2748) | -
Crotono-betaine ABC transport | H2O [cytosol] + ATP [cytosol] + crotonobetaine [extracellular] → ADP [cytosol] + Phosphate [cytosol] + H+ [cytosol] + crotonobetaine [cytosol] | several | - | (1256215_._3_._peg_._2383 or 1256215_._3_._peg_._460) and (1256215_._3_._peg_._2383 or 1256215_._3_._peg_._461) and 1256215_._3_._peg_._462 | -
sulfoacetate transport via ABC system | H2O [cytosol] + ATP [cytosol] + Sulfoacetate [extracellular] → ADP [cytosol] + Phosphate [cytosol] + H+ [cytosol] + Sulfoacetate [cytosol] | several | - | 1256215_._3_._peg_._654 | -
Dipeptide transport via ABC system (gly-pro-L) | H2O [cytosol] + ATP [cytosol] + gly-pro-L [extracellular] → ADP [cytosol] + Phosphate [cytosol] + H+ [cytosol] + gly-pro-L [cytosol] | several | 3.A.1.5.- | (1256215_._3_._peg_._1053 or 1256215_._3_._peg_._1534 or 1256215_._3_._peg_._2832) or (1256215_._3_._peg_._218 or 1256215_._3_._peg_._2835 or 1256215_._3_._peg_._466) or (1256215_._3_._peg_._217 or 1256215_._3_._peg_._2833 or 1256215_._3_._peg_._2903) or (1256215_._3_._peg_._220 or 1256215_._3_._peg_._256 or 1256215_._3_._peg_._257 or 1256215_._3_._peg_._258 or 1256215_._3_._peg_._2803 or 1256215_._3_._peg_._2825 or 1256215_._3_._peg_._467) | -
maltohexaose transport via ABC system | H2O [cytosol] + ATP [cytosol] + Maltohexaose [extracellular] → ADP [cytosol] + Phosphate [cytosol] + H+ [cytosol] + Maltohexaose [cytosol] | several | - | 1256215_._3_._peg_._697 | -
Gly-Leu ABC transporters | H2O [cytosol] + ATP [cytosol] + Gly-Leu [extracellular] → ADP [cytosol] + Phosphate [cytosol] + H+ [cytosol] + Gly-Leu [cytosol] | several | 3.A.1.5.- | (1256215_._3_._peg_._1053 or 1256215_._3_._peg_._1534 or 1256215_._3_._peg_._2832) or (1256215_._3_._peg_._218 or 1256215_._3_._peg_._2835 or 1256215_._3_._peg_._466) or (1256215_._3_._peg_._217 or 1256215_._3_._peg_._2833 or 1256215_._3_._peg_._2903) or (1256215_._3_._peg_._220 or 1256215_._3_._peg_._256 or 1256215_._3_._peg_._257 or 1256215_._3_._peg_._258 or 1256215_._3_._peg_._2803 or 1256215_._3_._peg_._2825 or 1256215_._3_._peg_._467) | -
ABC-type manganese permease complex | H2O [cytosol] + ATP [cytosol] + Mn2+ [extracellular] → ADP [cytosol] + Phosphate [cytosol] + Mn2+ [cytosol] + H+ [cytosol] | several | 3.6.3.35, 3.A.1.15.-, 7.2.2.c | 1256215_._3_._peg_._2159 and 1256215_._3_._peg_._2160 and 1256215_._3_._peg_._2161 | -
O2 transport via diffusion | O2 [extracellular] ⇌ O2 [cytosol] | several | - | - | -
Dipeptide transport via ABC system (gly-glu) | H2O [cytosol] + ATP [cytosol] + gly-glu-L [extracellular] → ADP [cytosol] + Phosphate [cytosol] + H+ [cytosol] + gly-glu-L [cytosol] | several | - | (1256215_._3_._peg_._1053 or 1256215_._3_._peg_._1534 or 1256215_._3_._peg_._2832) or (1256215_._3_._peg_._218 or 1256215_._3_._peg_._2835 or 1256215_._3_._peg_._466) or (1256215_._3_._peg_._217 or 1256215_._3_._peg_._2833 or 1256215_._3_._peg_._2903) or (1256215_._3_._peg_._220 or 1256215_._3_._peg_._256 or 1256215_._3_._peg_._257 or 1256215_._3_._peg_._258 or 1256215_._3_._peg_._2803 or 1256215_._3_._peg_._2825 or 1256215_._3_._peg_._467) | -
methanesulfonate transport via ABC system | H2O [cytosol] + ATP [cytosol] + methanesulfonate [extracellular] → ADP [cytosol] + Phosphate [cytosol] + H+ [cytosol] + methanesulfonate [cytosol] | several | - | 1256215_._3_._peg_._654 | -
oligopeptide-transporting ATPase | H2O [cytosol] + ATP [cytosol] + Ala-Gln [extracellular] → ADP [cytosol] + Phosphate [cytosol] + H+ [cytosol] + Ala-Gln [cytosol] | several | 3.6.3.23, 3.A.1.5.- | (1256215_._3_._peg_._1053 or 1256215_._3_._peg_._1534 or 1256215_._3_._peg_._2832) or (1256215_._3_._peg_._218 or 1256215_._3_._peg_._2835 or 1256215_._3_._peg_._466) or (1256215_._3_._peg_._217 or 1256215_._3_._peg_._2833 or 1256215_._3_._peg_._2903) or (1256215_._3_._peg_._220 or 1256215_._3_._peg_._256 or 1256215_._3_._peg_._257 or 1256215_._3_._peg_._258 or 1256215_._3_._peg_._2803 or 1256215_._3_._peg_._2825 or 1256215_._3_._peg_._467) | -
Uracil permease | H+ [extracellular] + Uracil [extracellular] ⇌ H+ [cytosol] + Uracil [cytosol] | several | 2.A.40.-.- | 1256215_._3_._peg_._1080 | -
ATP phosphohydrolase (polar-amino-acid-importing) | H2O [cytosol] + ATP [cytosol] + L-Glutamine [extracellular] → ADP [cytosol] + Phosphate [cytosol] + L-Glutamine [cytosol] + H+ [cytosol] | several | 3.6.3.21, 7.4.2.1 | 1256215_._3_._peg_._2396 or 1256215_._3_._peg_._917 | -
Dipeptide transport via ABC system (met-ala) | H2O [cytosol] + ATP [cytosol] + met-L-ala-L [extracellular] → ADP [cytosol] + Phosphate [cytosol] + H+ [cytosol] + met-L-ala-L [cytosol] | several | 3.A.1.5.- | (1256215_._3_._peg_._1053 or 1256215_._3_._peg_._1534 or 1256215_._3_._peg_._2832) or (1256215_._3_._peg_._218 or 1256215_._3_._peg_._2835 or 1256215_._3_._peg_._466) or (1256215_._3_._peg_._217 or 1256215_._3_._peg_._2833 or 1256215_._3_._peg_._2903) or (1256215_._3_._peg_._220 or 1256215_._3_._peg_._256 or 1256215_._3_._peg_._257 or 1256215_._3_._peg_._258 or 1256215_._3_._peg_._2803 or 1256215_._3_._peg_._2825 or 1256215_._3_._peg_._467) | -
Dipeptide transport via ABC system (gly-asn) | H2O [cytosol] + ATP [cytosol] + gly-asn-L [extracellular] → ADP [cytosol] + Phosphate [cytosol] + H+ [cytosol] + gly-asn-L [cytosol] | several | 3.A.1.5.- | (1256215_._3_._peg_._1053 or 1256215_._3_._peg_._1534 or 1256215_._3_._peg_._2832) or (1256215_._3_._peg_._218 or 1256215_._3_._peg_._2835 or 1256215_._3_._peg_._466) or (1256215_._3_._peg_._217 or 1256215_._3_._peg_._2833 or 1256215_._3_._peg_._2903) or (1256215_._3_._peg_._220 or 1256215_._3_._peg_._256 or 1256215_._3_._peg_._257 or 1256215_._3_._peg_._258 or 1256215_._3_._peg_._2803 or 1256215_._3_._peg_._2825 or 1256215_._3_._peg_._467) | -
Potassium uptake | K+ [extracellular] ⇌ K+ [cytosol] | several | 1.A.1.-.- | 1256215_._3_._peg_._2737 or 1256215_._3_._peg_._325 | -
oligopeptide-transporting ATPase | H2O [cytosol] + ATP [cytosol] + Ala-His [extracellular] → ADP [cytosol] + Phosphate [cytosol] + H+ [cytosol] + Ala-His [cytosol] | several | 3.6.3.23, 3.A.1.5.- | (1256215_._3_._peg_._1053 or 1256215_._3_._peg_._1534 or 1256215_._3_._peg_._2832) or (1256215_._3_._peg_._218 or 1256215_._3_._peg_._2835 or 1256215_._3_._peg_._466) or (1256215_._3_._peg_._217 or 1256215_._3_._peg_._2833 or 1256215_._3_._peg_._2903) or (1256215_._3_._peg_._220 or 1256215_._3_._peg_._256 or 1256215_._3_._peg_._257 or 1256215_._3_._peg_._258 or 1256215_._3_._peg_._2803 or 1256215_._3_._peg_._2825 or 1256215_._3_._peg_._467) | -
thiamine transport via ABC system | H2O [cytosol] + ATP [cytosol] + Thiamin [extracellular] → ADP [cytosol] + Phosphate [cytosol] + H+ [cytosol] + Thiamin [cytosol] | several | 7.6.2.p | 1256215_._3_._peg_._2097 and 1256215_._3_._peg_._2098 | -
Myo-inositol transporter 1 | H+ [extracellular] + L-Inositol [extracellular] ⇌ H+ [cytosol] + L-Inositol [cytosol] | several | - | 1256215_._3_._peg_._1400 or 1256215_._3_._peg_._2086 | -
CO2 transporter via diffusion | CO2 [extracellular] ⇌ CO2 [cytosol] | several | - | - | -
Heme transport via ABC system | H2O [cytosol] + ATP [cytosol] + Heme [extracellular] → ADP [cytosol] + Phosphate [cytosol] + Heme [cytosol] + H+ [cytosol] | several | - | - | -
Branched chain amino acid:H+ symporter (Isoleucine) | H+ [extracellular] + L-Isoleucine [extracellular] → H+ [cytosol] + L-Isoleucine [cytosol] | several | - | - | -
NMN permease | Nicotinamide ribonucleotide [extracellular] → Nicotinamide ribonucleotide [cytosol] | several | - | - | -
calcium transport in/out via proton antiporter | Ca2+ [extracellular] + H+ [cytosol] → Ca2+ [cytosol] + H+ [extracellular] | several | 2.A.19.-.- | - | -
Menaquinone transport | Menaquinone 7 [extracellular] → Menaquinone 7 [cytosol] | several | - | - | -
L-tryptophan transport in via proton symport | L-Tryptophan [extracellular] + H+ [extracellular] → L-Tryptophan [cytosol] + H+ [cytosol] | several | 2.A.3.1.- | - | -
NADH dehydrogenase (demethylmenaquinone-8 & 2.8 protons) | NAD [cytosol] + 2.8 H+ [extracellular] + 2-Demethylmenaquinol 8 [cytosol] → NADH [cytosol] + 3.8 H+ [cytosol] + 2-Demethylmenaquinone 8 [cytosol] | several | 1.6.5.3 | - | -
Pantothenate sodium symporter | PAN [extracellular] + Na+ [extracellular] → PAN [cytosol] + Na+ [cytosol] | several | - | - | -
ATP-dependent permease AUS1 | Lanosterol [extracellular] → Lanosterol [cytosol] | several | - | - | -
chlorideion transport out via diffusion | Cl- [extracellular] → Cl- [cytosol] | several | - | - | -
sulfate transport in via proton symport | Sulfate [extracellular] + H+ [extracellular] → Sulfate [cytosol] + H+ [cytosol] | several | 2.A.53.-.- | - | -
folate transport via proton simport | H+ [extracellular] + Folate [extracellular] → H+ [cytosol] + Folate [cytosol] | several | - | - | -
Octadecanoate transport via proton symport | H+ [extracellular] + ocdca [extracellular] → H+ [cytosol] + ocdca [cytosol] | several | - | - | -
spermidine transport via ABC system | H2O [cytosol] + ATP [cytosol] + Spermidine [extracellular] → ADP [cytosol] + Phosphate [cytosol] + H+ [cytosol] + Spermidine [cytosol] | several | 3.6.3.31 | - | -
L-valine transport in via proton symport | H+ [extracellular] + L-Valine [extracellular] → H+ [cytosol] + L-Valine [cytosol] | several | - | - | -
ARGt2 | L-Arginine [extracellular] + H+ [extracellular] → L-Arginine [cytosol] + H+ [cytosol] | several | - | - | -
Copper transport via ABC system | H2O [cytosol] + ATP [cytosol] + Cu2+ [extracellular] → ADP [cytosol] + Phosphate [cytosol] + Cu2+ [cytosol] + H+ [cytosol] | several | - | 1256215_._3_._peg_._32 or 1256215_._3_._peg_._504 or 1256215_._3_._peg_._966 or 1256215_._3_._peg_._967 | -
Copper-transporting ATPase | H2O [cytosol] + ATP [cytosol] + Cu2+ [cytosol] → ADP [cytosol] + Phosphate [cytosol] + Cu2+ [extracellular] + H+ [cytosol] | several | 3.6.3.-, 3.6.3.4, 3.A.3.-.- | 1256215_._3_._peg_._32 or 1256215_._3_._peg_._504 or 1256215_._3_._peg_._966 or 1256215_._3_._peg_._967 | -
Mg2+-importing ATPase | H2O [cytosol] + ATP [cytosol] + Mg [extracellular] → ADP [cytosol] + Phosphate [cytosol] + H+ [cytosol] + Mg [cytosol] | several | 3.6.3.2, 7.2.2.m | - | -
magnesium transport in/out via permease (no H+) | Mg [cytosol] ⇌ Mg [extracellular] | several | 1.A.35.-.- | 1256215_._3_._peg_._1424 or 1256215_._3_._peg_._1425 or 1256215_._3_._peg_._54 | -
monosaccharide-transporting ATPase | H2O [cytosol] + ATP [cytosol] + D-Ribose [extracellular] → ADP [cytosol] + Phosphate [cytosol] + H+ [cytosol] + D-Ribose [cytosol] | several | 3.6.3.17 | 1256215_._3_._peg_._2109 and 1256215_._3_._peg_._2110 and 1256215_._3_._peg_._2111 | -
D-ribose transport out via ABC system | H2O [cytosol] + ATP [cytosol] + D-Ribose [cytosol] → ADP [cytosol] + Phosphate [cytosol] + H+ [cytosol] + D-Ribose [extracellular] | several | 3.A.1.2.- | 1256215_._3_._peg_._2109 and 1256215_._3_._peg_._2110 and 1256215_._3_._peg_._2111 | -

Genes: 1256215_._3_._peg_._2471, 1256215_._3_._peg_._2472, 1256215_._3_._peg_._2747, 1256215_._3_._peg_._1347, 1256215_._3_._peg_._2611, 1256215_._3_._peg_._2612, 1256215_._3_._peg_._821, 1256215_._3_._peg_._32, 1256215_._3_._peg_._504, 1256215_._3_._peg_._966, 1256215_._3_._peg_._967, 1256215_._3_._peg_._271, 1256215_._3_._peg_._1053, 1256215_._3_._peg_._1534, 1256215_._3_._peg_._2832, 1256215_._3_._peg_._218, 1256215_._3_._peg_._2835, 1256215_._3_._peg_._466, 1256215_._3_._peg_._217, 1256215_._3_._peg_._2833, 1256215_._3_._peg_._2903, 1256215_._3_._peg_._220, 1256215_._3_._peg_._256, 1256215_._3_._peg_._257, 1256215_._3_._peg_._258, 1256215_._3_._peg_._2803, 1256215_._3_._peg_._2825, 1256215_._3_._peg_._467, 1256215_._3_._peg_._1634, 1256215_._3_._peg_._792, 1256215_._3_._peg_._2263, 1256215_._3_._peg_._2264, 1256215_._3_._peg_._2489, 1256215_._3_._peg_._2695, 1256215_._3_._peg_._1665, 1256215_._3_._peg_._1911, 1256215_._3_._peg_._1686, 1256215_._3_._peg_._1688, 1256215_._3_._peg_._1687, 1256215_._3_._peg_._2325, 1256215_._3_._peg_._2628, 1256215_._3_._peg_._2630, 1256215_._3_._peg_._631, 1256215_._3_._peg_._1459, 1256215_._3_._peg_._654, 1256215_._3_._peg_._2513, 1256215_._3_._peg_._2542, 1256215_._3_._peg_._1141, 1256215_._3_._peg_._1142, 1256215_._3_._peg_._1143, 1256215_._3_._peg_._1644, 1256215_._3_._peg_._1933, 1256215_._3_._peg_._1144, 1256215_._3_._peg_._1145, 1256215_._3_._peg_._2748, 1256215_._3_._peg_._560, 1256215_._3_._peg_._629, 1256215_._3_._peg_._1469, 1256215_._3_._peg_._2556, 1256215_._3_._peg_._1953, 1256215_._3_._peg_._87, 1256215_._3_._peg_._2952, 1256215_._3_._peg_._2383, 1256215_._3_._peg_._460, 1256215_._3_._peg_._461, 1256215_._3_._peg_._462, 1256215_._3_._peg_._2281, 1256215_._3_._peg_._2279, 1256215_._3_._peg_._2492, 1256215_._3_._peg_._129, 1256215_._3_._peg_._697, 1256215_._3_._peg_._1036, 1256215_._3_._peg_._2053, 1256215_._3_._peg_._577, 1256215_._3_._peg_._1037, 1256215_._3_._peg_._2054, 1256215_._3_._peg_._1038, 1256215_._3_._peg_._2664, 1256215_._3_._peg_._2109, 1256215_._3_._peg_._2110, 1256215_._3_._peg_._2111, 1256215_._3_._peg_._1630, 1256215_._3_._peg_._1631, 1256215_._3_._peg_._404, 1256215_._3_._peg_._829, 1256215_._3_._peg_._189, 1256215_._3_._peg_._2148, 1256215_._3_._peg_._56, 1256215_._3_._peg_._1424, 1256215_._3_._peg_._1425, 1256215_._3_._peg_._54, 1256215_._3_._peg_._2454, 1256215_._3_._peg_._2159, 1256215_._3_._peg_._2160, 1256215_._3_._peg_._2161, 1256215_._3_._peg_._1080, 1256215_._3_._peg_._2396, 1256215_._3_._peg_._917, 1256215_._3_._peg_._2737, 1256215_._3_._peg_._325, 1256215_._3_._peg_._2097, 1256215_._3_._peg_._2098, 1256215_._3_._peg_._1030, 1256215_._3_._peg_._1745, 1256215_._3_._peg_._2115, 1256215_._3_._peg_._2453, 1256215_._3_._peg_._2726, 1256215_._3_._peg_._1488, 1256215_._3_._peg_._2117, 1256215_._3_._peg_._573, 1256215_._3_._peg_._1489, 1256215_._3_._peg_._1890, 1256215_._3_._peg_._2118, 1256215_._3_._peg_._1400, 1256215_._3_._peg_._2086

Subsystem: Transport